Cardiolipin Biosynthesis CL(18:0/18:0/18:2(9Z,12Z)/18:3(9Z,12Z,15Z)) (SMP0084411, PW085429)

Organism: Caenorhabditis elegans
Category: Metabolite Pathway / Metabolic

Summary
Cardiolipin (CL) is an important component of the inner mitochondrial membrane where it constitutes about 20% of the total lipid composition. It is essential for the optimal function of numerous enzymes that are involved in mitochondrial energy metabolism (Wikipedia). Cardiolipin biosynthesis occurs mainly in the mitochondria, but there also exists an alternative synthesis route for CDP-diacylglycerol that takes place in the endoplasmic reticulum. This second route may supplement this pathway. All membrane-localized enzymes are coloured dark green in the image. First, dihydroxyacetone phosphate (or glycerone phosphate) from glycolysis is used by the cytosolic enzyme glycerol-3-phosphate dehydrogenase [NAD(+)] to synthesize sn-glycerol 3-phosphate. Second, the mitochondrial outer membrane enzyme glycerol-3-phosphate acyltransferase esterifies an acyl-group to the sn-1 position of sn-glycerol 3-phosphate to form 1-acyl-sn-glycerol 3-phosphate (lysophosphatidic acid or LPA). Third, the enzyme 1-acyl-sn-glycerol-3-phosphate acyltransferase converts LPA into phosphatidic acid (PA or 1,2-diacyl-sn-glycerol 3-phosphate) by esterifying an acyl-group to the sn-2 position of the glycerol backbone. PA is then transferred to the inner mitochondrial membrane to continue cardiolipin synthesis. Fourth, magnesium-dependent phosphatidate cytidylyltransferase catalyzes the conversion of PA into CDP-diacylglycerol. Fifth, CDP-diacylglycerol--glycerol-3-phosphate 3-phosphatidyltransferase synthesizes phosphatidylglycerophosphate (PGP). Sixth, phosphatidylglycerophosphatase and protein-tyrosine phosphatase dephosphorylates PGP to form phosphatidylglycerol (PG). Last, cardiolipin synthase catalyzes the synthesis of cardiolipin by transferring a phosphatidyl group from a second CDP-diacylglycerol to PG.

Steps
1. NADH + Dihydroxyacetone phosphate + Hydrogen Ion => NAD + Glycerol 3-phosphate; catalyst: Glycerol-3-phosphate dehydrogenase [NAD(+)], cytoplasmic (gpdh-2)
2. Stearoyl-CoA + Glycerol 3-phosphate => Coenzyme A + LPA(18:0/0:0); catalyst: Probable glycerol-3-phosphate acyltransferase, mitochondrial (acl-6)
3. Stearoyl-CoA + LPA(18:0/0:0) => Coenzyme A + PA(18:0/18:0); catalyst: Putative 1-acyl-sn-glycerol-3-phosphate acyltransferase acl-1 (acl-1)
4. Transport: PA(18:0/18:0) [Mitochondrial Outer Membrane] => PA(18:0/18:0) [Mitochondrial Inner Membrane]
5. Cytidine triphosphate + PA(18:0/18:0) => Pyrophosphate + CDP-DG(18:0/18:0); catalyst: Phosphatidate cytidylyltransferase (cdgs-1); EC 2.7.7.41
6. CDP-DG(18:0/18:0) + Glycerol 3-phosphate => Cytidine monophosphate + PGP(18:0/18:0); catalyst: CDP-diacylglycerol--glycerol-3-phosphate 3-phosphatidyltransferase (pgs-1); EC 2.7.8.5
7. Water + PGP(18:0/18:0) => PG(18:0/18:0) + Phosphate; catalyst: Uncharacterized protein (F13D11.3)
8. PG(18:0/18:0) + CDP-DG(18:2(9Z,12Z)/18:3(9Z,12Z,15Z)) => Cytidine monophosphate + CL(18:0/18:0/18:2(9Z,12Z)/18:3(9Z,12Z,15Z)); catalyst: Probable cardiolipin synthase (CMP-forming) (crls-1)

Linked pathways
Glycolysis via Dihydroxyacetone phosphate

Proteins
Probable glycerol-3-phosphate dehydrogenase 2 (gpdh-2, P34517); Probable cardiolipin synthase (CMP-forming) (crls-1, O01916); Uncharacterized protein (F13D11.3, Q19388); CDP-diacylglycerol--glycerol-3-phosphate 3-phosphatidyltransferase (pgs-1, Q9BL79); Phosphatidate cytidylyltransferase (cdgs-1, P53439); Putative 1-acyl-sn-glycerol-3-phosphate acyltransferase acl-1 (acl-1, Q93841); Probable glycerol-3-phosphate acyltransferase, mitochondrial (acl-6, Q22949)

Metabolites
CDP-DG(18:0/18:0); CDP-DG(18:2(9Z,12Z)/18:3(9Z,12Z,15Z)); CL(18:0/18:0/18:2(9Z,12Z)/18:3(9Z,12Z,15Z)); Coenzyme A; Cytidine monophosphate; Cytidine triphosphate; Dihydroxyacetone phosphate; Glycerol 3-phosphate; Hydrogen Ion; LPA(18:0/0:0); NAD; NADH; PA(18:0/18:0); PG(18:0/18:0); PGP(18:0/18:0); Phosphate; Pyrophosphate; Stearoyl-CoA; Water

References
PMID 22409430, PMID 28978773, PMID 26121959, PMID 7906398, PMID 9851916, PMID 24449268